# Phospholipid Biosynthesis CL(15:0cycw5/15:0cycw5/16:0/17:0cycw7) (SMP0642954, PW683299)

Organism: Pseudomonas aeruginosa
Category: Metabolite Pathway / Metabolic
Propagated by homology from SMP0001083

## Description
Phospholipids are membrane components in E. coli. The major phospholipids of E. coli are phosphatidylethanolamine, phosphatidylglycerol, and cardiolipin. All phospholipids contain sn-glycerol-3-phosphate esterified with fatty acids at the sn-1 and sn-2 positions. The reaction starts from a glycerone phosphate (dihydroxyacetone phosphate) produced in glycolysis. The glycerone phosphate is transformed into an sn-glycerol 3-phosphate (glycerol 3 phosphate) by NADPH-driven glycerol-3-phosphate dehydrogenase. sn-Glycerol 3-phosphate is transformed to a 1-acyl-sn-glycerol 3-phosphate (lysophosphatidic acid). This can be achieved by an sn-glycerol-3-phosphate acyltransferase that interacts either with a long-chain acyl-CoA or with an acyl-[acp]. The 1-acyl-sn-glycerol 3-phosphate is transformed into a 1,2-diacyl-sn-glycerol 3-phosphate (phosphatidic acid) through a 1-acylglycerol-3-phosphate O-acyltransferase. This compound is then converted into a CPD-diacylglycerol through a CTP phosphatidate cytididyltransferase. CPD-diacylglycerol can be transformed either into an L-1-phosphatidylserine or an L-1-phosphatidylglycerol-phosphate through a phosphatidylserine synthase or a phosphatidylglycerophosphate synthase, respectively. The L-1-phosphatidylserine transforms into L-1-phosphatidylethanolamine through a phosphatidylserine decarboxylase. On the other hand, L-1-phosphatidylglycerol-phosphate gets transformed into an L-1-phosphatidyl-glycerol through a phosphatidylglycerophosphatase. These 2 products combine to produce a cardiolipin and an ethanolamine. The L-1 phosphatidyl-glycerol can also interact with cardiolipin synthase resulting in a glycerol and a cardiolipin.

## Reactions among these elements
1. PG(16:0/17:0cycw7) + PG(15:0cycw5/15:0cycw5) => Glycerol + CL(15:0cycw5/15:0cycw5/16:0/17:0cycw7); enzyme: cardiolipin synthase

## Proteins
Phosphatidate cytidylyltransferase (cdsA, Q59640); Glycerol-3-phosphate dehydrogenase [NAD(P)+]; Cardiolipin synthase B; Phosphatidylserine decarboxylase proenzyme; CDP-diacylglycerol--glycerol-3-phosphate 3-phosphatidyltransferase; Phosphatidylglycerophosphatase A; Cardiolipin synthase; Pyruvate dehydrogenase

## Genes in the diagram
gpsA, ALP65_02907, PA14_00060, CSB93_2640, ybhO, psd, pgsA, GUL26_00060, CSB93_2202, GNQ20_27445, clsB, cls

## Metabolites
9,10-Methylenetetradecanoyl-CoA; acyl-[acp] ; a holo-[acyl-carrier protein]; Carbon dioxide; CDP-DG(15:0cycw5/15:0cycw5); CDP-DG(16:0/17:0cycw7); CL(15:0cycw5/15:0cycw5/16:0/17:0cycw7); Coenzyme A; Cytidine monophosphate; Cytidine triphosphate; Dihydroxyacetone phosphate; Ethanolamine; Glycerol; Glycerol 3-phosphate; Hydrogen Ion; L-Serine; LysoPA(15:0cycw5/0:0); NADP; NADPH; PA(15:0cycw5/15:0cycw5); PE(15:0cycw5/15:0cycw5); PG(15:0cycw5/15:0cycw5); PG(16:0/17:0cycw7); PGP(16:0/17:0cycw7); Phosphate; Protein; PS(15:0cycw5/15:0cycw5); Pyrophosphate; Water